One subsystem of faecalibacterium_taiwanense (brovolia/bacmodel), a genome-scale metabolic model of Faecalibacterium taiwanense: 18 reactions and 2 genes.

1. Ethanol:NAD+ oxidoreductase, EC 1.1.1.1
   NAD + Ethanol <=> H+ + NADH + Acetaldehyde  (cytosol)
   Genes: scaffold1_size448814_174 or scaffold4_size319973_185

2. Glycerol:NAD+ oxidoreductase, EC 1.1.1.1
   NAD + Glycerol <=> H+ + NADH + D-Glyceraldehyde  (cytosol)
   Genes: scaffold1_size448814_174 or scaffold4_size319973_185

3. Retinol:NAD+ oxidoreductase, EC 1.1.1.1
   NAD + Retinol <=> H+ + NADH + Retinal  (cytosol)
   Genes: scaffold1_size448814_174 or scaffold4_size319973_185

4. (R)-Mevalonate:NAD+ oxidoreductase, EC 1.1.1.1
   NADH + Mevaldate => NAD + Mevalonic acid  (cytosol)
   Genes: scaffold1_size448814_174 or scaffold4_size319973_185

5. Propane-1,3-diol:NAD+ 1-oxidoreductase, EC 1.1.1.1
   H+ + NADH + Propanal <=> NAD + Optal  (cytosol)
   Genes: scaffold1_size448814_174 or scaffold4_size319973_185

6. Phenylethylalcohol:NAD+ oxidoreductase, EC 1.1.1.1
   NAD + 2-phenylethanol <=> H+ + NADH + alpha-Tolualdehyde  (cytosol)
   Genes: scaffold1_size448814_174 or scaffold4_size319973_185

7. 4-Hydroxyphenylethanol:NAD+ oxidoreductase, EC 1.1.1.1
   NAD + Tyrosol <=> H+ + NADH + 4-Hydroxyphenylacetaldehyde  (cytosol)
   Genes: scaffold1_size448814_174 or scaffold4_size319973_185

8. rxn03282, EC 1.1.1.1
   NAD + 5beta-Cholestane-3alpha,7alpha,26-triol <=> H+ + NADH + 3alpha,7alpha-Dihydroxy-5beta-cholestan-26-al  (cytosol)
   Genes: scaffold1_size448814_174 or scaffold4_size319973_185

9. 3,4-Dihydroxyphenylethyleneglycol:NAD+ oxidoreductase, EC 1.1.1.1
   NAD + 3,4-Dihydroxyphenylethyleneglycol <=> H+ + NADH + 3,4-Dihydroxymandelaldehyde  (cytosol)
   Genes: scaffold1_size448814_174 or scaffold4_size319973_185

10. 3-Methylbutanol:NAD(P) oxidoreductase, EC 1.1.1.1
   NAD + Isoamyl alcohol <=> H+ + NADH + 3-Methylbutanal  (cytosol)
   Genes: scaffold1_size448814_174 or scaffold4_size319973_185

11. 1-hydroxymethylnaphthalene:NAD+ oxidoreductase, EC 1.1.1.1
   NAD + 1-Naphthalenemethanol <=> H+ + NADH + 1-Naphthaldehyde  (cytosol)
   Genes: scaffold1_size448814_174 or scaffold4_size319973_185

12. (2-naphthyl)methanol:NAD+ oxidoreductase, EC 1.1.1.1
   NAD + (2-Naphthyl)methanol <=> H+ + NADH + 2-Naphthaldehyde  (cytosol)
   Genes: scaffold1_size448814_174 or scaffold4_size319973_185

13. Trichloroethanol:NAD+ oxidoreductase, EC 1.1.1.1
   H+ + NADH + Chloral hydrate => H2O + NAD + Trichloroethanol  (cytosol)
   Genes: scaffold1_size448814_174 or scaffold4_size319973_185

14. alcophosphamide:NAD+ oxidoreductase, EC 1.1.1.1
   H+ + NADH + Aldophosphamide <=> NAD + Alcophosphamide  (cytosol)
   Genes: scaffold1_size448814_174 or scaffold4_size319973_185

15. 2-phenyl-1,3-propanediol monocarbamate:NAD+ oxidoreductase, EC 1.1.1.1
   NAD + 2-Phenyl-1,3-propanediol monocarbamate <=> H+ + NADH + 3-Carbamoyl-2-phenylpropionaldehyde  (cytosol)
   Genes: scaffold1_size448814_174 or scaffold4_size319973_185

16. 4-hydroxy-5-phenyltetrahydro-1,3-oxazin-2-one:NAD+ oxidoreductase, EC 1.1.1.1
   NAD + 4-Hydroxy-5-phenyltetrahydro-1,3-oxazin-2-one <=> H+ + NADH + 5-Phenyl-1,3-oxazinane-2,4-dione  (cytosol)
   Genes: scaffold1_size448814_174 or scaffold4_size319973_185

17. trans-3-Chloro-2-propene-1-ol:NAD+ oxidoreductase, EC 1.1.1.1
   NAD + trans-3-Chloro-2-propene-1-ol <=> H+ + NADH + 3-Chloroallyl aldehyde  (cytosol)
   Genes: scaffold1_size448814_174 or scaffold4_size319973_185

18. cis-3-Chloro-2-propene-1-ol:NAD+ oxidoreductase, EC 1.1.1.1
   NAD + cis-3-Chloro-2-propene-1-ol <=> H+ + NADH + cis-3-Chloroallyl aldehyde  (cytosol)
   Genes: scaffold1_size448814_174 or scaffold4_size319973_185

Genes: scaffold1_size448814_174, scaffold4_size319973_185

Subsystem: ethanol degradation II